Lactobacillus plantarum WCFS1 (zimmmermann-kogadeeva-group/GEMsembler): Transport
Organism: Lactiplantibacillus plantarum WCFS1
65 reactions and 120 genes.
The model file names no subsystems; reactions are grouped by the subsystem or pathway that their identifiers have in BiGG, VMH, KEGG or MetaCyc, so a group may be only a fragment of its pathway.

1. N-Acetyl-D-glucosamine transport via PEP:Pyr PTS (ACGApts), EC 2.7.1.69
   N-acetyl-D-glucosamine [extracellular] + Phosphoenolpyruvate [cytoplasm] => N-acetyl-D-glucosamine 6-phosphate(2-) [cytoplasm] + Pyruvate [cytoplasm]
   Genes: (220668.9.peg.1081 and 220668.9.peg.2129) or (220668.9.peg.1081 and 220668.9.peg.2478)
   MetaNetX MNXR81468

2. arbutin transport via PEP:Pyr PTS (ARBTpts)
   Arbutin [extracellular] + Phosphoenolpyruvate [cytoplasm] => Arbutin 6-phosphate [cytoplasm] + Pyruvate [cytoplasm]
   Genes: (220668.9.peg.1081 and 220668.9.peg.2621) or (220668.9.peg.1081 and 220668.9.peg.2621) or (220668.9.peg.1081 and 220668.9.peg.2621) or (220668.9.peg.1081 and 220668.9.peg.2698) or (220668.9.peg.1081 and 220668.9.peg.2698) or (220668.9.peg.1081 and 220668.9.peg.2698) or (220668.9.peg.1081 and 220668.9.peg.2928) or (220668.9.peg.1081 and 220668.9.peg.2928) or (220668.9.peg.1081 and 220668.9.peg.2928) or (220668.9.peg.1081 and 220668.9.peg.2941) or (220668.9.peg.1081 and 220668.9.peg.2941) or (220668.9.peg.1081 and 220668.9.peg.2941) or (220668.9.peg.1081 and 220668.9.peg.750) or (220668.9.peg.1081 and 220668.9.peg.750) or (220668.9.peg.1081 and 220668.9.peg.750) or (220668.9.peg.1081 and 220668.9.peg.767) or (220668.9.peg.1081 and 220668.9.peg.767) or (220668.9.peg.1081 and 220668.9.peg.767)
   MetaNetX MNXR27756

3. L-arabinose transport via ABC system (ARBabc), EC 3.6.3.17
   L-arabinose [extracellular] + ATP [cytoplasm] + H2O [cytoplasm] => ADP [cytoplasm] + L-arabinose [cytoplasm] + H+ [cytoplasm] + phosphate [cytoplasm]
   Genes: 220668.9.peg.3035 or (220668.9.peg.3041 and 220668.9.peg.3042 and 220668.9.peg.3043)
   MetaNetX MNXR774

4. L-arabinose transport via proton symport (ARBt2r)
   L-arabinose [extracellular] + H+ [extracellular] <=> L-arabinose [cytoplasm] + H+ [cytoplasm]
   Genes: 220668.9.peg.2967
   MetaNetX MNXR775

5. Arsenate transport via permease (ASO4t)
   arsenate [extracellular] <=> arsenate [cytoplasm]
   Genes: 220668.9.peg.3093
   MetaNetX MNXR66725

6. cadmium transport out via ABC system (CD2abc1), EC 3.6.3.3, 3.6.3.46
   ATP [cytoplasm] + Cadmium [cytoplasm] + H2O [cytoplasm] => ADP [cytoplasm] + Cadmium [extracellular] + H+ [cytoplasm] + phosphate [cytoplasm]
   Genes: 220668.9.peg.2804
   MetaNetX MNXR19981

7. choline transport via ABC system (CHLabc)
   ATP [cytoplasm] + Choline [extracellular] + H2O [cytoplasm] => ADP [cytoplasm] + Choline [cytoplasm] + H+ [cytoplasm] + phosphate [cytoplasm]
   Genes: 220668.9.peg.1355 and 220668.9.peg.1356 and 220668.9.peg.1357 and 220668.9.peg.1358
   MetaNetX MNXR1145

8. cobalt transport in/out via permease (no H+) (COBALTt5)
   Co2+ [cytoplasm] <=> Co2+ [extracellular]
   Genes: 220668.9.peg.1864 or 220668.9.peg.2155
   MetaNetX MNXR82021

9. L-carnitine transport via ABC system (CRNabc)
   ATP [cytoplasm] + L-Carnitine [extracellular] + H2O [cytoplasm] => ADP [cytoplasm] + L-Carnitine [cytoplasm] + H+ [cytoplasm] + phosphate [cytoplasm]
   Genes: 220668.9.peg.1355 and 220668.9.peg.1356 and 220668.9.peg.1357 and 220668.9.peg.1358
   MetaNetX MNXR93923

10. cytosine transport in via proton symport (CSNt2)
   cytosine [extracellular] + H+ [extracellular] => cytosine [cytoplasm] + H+ [cytoplasm]
   Genes: 220668.9.peg.2813

11. D-Alanine Transport via Proton Symport (DALAt2r)
   D-alanine [extracellular] + H+ [extracellular] <=> D-alanine [cytoplasm] + H+ [cytoplasm]
   Genes: 220668.9.peg.1529 or 220668.9.peg.1529 or 220668.9.peg.1895 or 220668.9.peg.1895 or 220668.9.peg.2784 or 220668.9.peg.2784
   MetaNetX MNXR97135

12. iron (II) transport via ABC system (FE2abc)
   ATP [cytoplasm] + Fe2+ [extracellular] + H2O [cytoplasm] => ADP [cytoplasm] + Fe2+ [cytoplasm] + H+ [cytoplasm] + phosphate [cytoplasm]
   Genes: 220668.9.peg.1228
   MetaNetX MNXR2211

13. iron (III) transport via ABC system (FE3abc), EC 3.6.3.30
   ATP [cytoplasm] + Fe3+ [extracellular] + H2O [cytoplasm] => ADP [cytoplasm] + Fe3+ [cytoplasm] + H+ [cytoplasm] + phosphate [cytoplasm]
   MetaNetX MNXR2227

14. Ferrichrome transport via ABC module (FECRMabc)
   ATP [cytoplasm] + Ferrichrome [extracellular] + H2O [cytoplasm] => ADP [cytoplasm] + Ferrichrome [cytoplasm] + H+ [cytoplasm] + phosphate [cytoplasm]
   Genes: 220668.9.peg.2596
   MetaNetX MNXR2233

15. D-fructose transport via PEP:Pyr PTS (FRUpts)
   D-Fructose [extracellular] + Phosphoenolpyruvate [cytoplasm] => D-Fructose 1-phosphate [cytoplasm] + Pyruvate [cytoplasm]
   Genes: (220668.9.peg.1081 and 220668.9.peg.1774) or (220668.9.peg.1081 and 220668.9.peg.2932 and 220668.9.peg.2933)
   MetaNetX MNXR82881

16. Galactitol transport via PEP:Pyr PTS (GALTpts)
   galactitol [extracellular] + Phosphoenolpyruvate [cytoplasm] => Galactitol 1-phosphate [cytoplasm] + Pyruvate [cytoplasm]
   Genes: (220668.9.peg.1081 and 220668.9.peg.2957 and 220668.9.peg.2958 and 220668.9.peg.2959) or (220668.9.peg.1081 and 220668.9.peg.3004 and 220668.9.peg.3005 and 220668.9.peg.3006)
   MetaNetX MNXR2532

17. D-gluconate transport via proton symport, reversible (GLCNt2r)
   D-gluconate [extracellular] + H+ [extracellular] <=> D-gluconate [cytoplasm] + H+ [cytoplasm]
   Genes: 220668.9.peg.1060
   MetaNetX MNXR2667

18. D-glucose transport via ABC system (GLCabc), EC 3.6.3.17
   ATP [cytoplasm] + D-glucose [extracellular] + H2O [cytoplasm] => ADP [cytoplasm] + D-glucose [cytoplasm] + H+ [cytoplasm] + phosphate [cytoplasm]
   Genes: 220668.9.peg.3035 or (220668.9.peg.3041 and 220668.9.peg.3042 and 220668.9.peg.3043)
   MetaNetX MNXR93922

19. L-glutamate transport via proton symport, reversible (GLUt2r)
   L-glutamate [extracellular] + H+ [extracellular] <=> L-glutamate [cytoplasm] + H+ [cytoplasm]
   Genes: 220668.9.peg.2358
   MetaNetX MNXR31615

20. Glycine betaine transport via ABC system (GLYBabc)
   ATP [cytoplasm] + glycine betaine [extracellular] + H2O [cytoplasm] => ADP [cytoplasm] + glycine betaine [cytoplasm] + H+ [cytoplasm] + phosphate [cytoplasm]
   Genes: 220668.9.peg.311 and 220668.9.peg.312
   MetaNetX MNXR2744

21. sn-Glycerol 3-phosphate transport via ABC system (GLYC3Pabc), EC 3.6.3.20
   ATP [cytoplasm] + Glycerol 3-phosphate [extracellular] + H2O [cytoplasm] => ADP [cytoplasm] + Glycerol 3-phosphate [cytoplasm] + H+ [cytoplasm] + phosphate [cytoplasm]
   Genes: 220668.9.peg.1116 and 220668.9.peg.1117 and 220668.9.peg.1118 and 220668.9.peg.1119
   MetaNetX MNXR2750

22. Gly-Cys ABC transporter (GLYCYSabc)
   ATP [cytoplasm] + Gly-Cys [extracellular] + H2O [cytoplasm] => ADP [cytoplasm] + Gly-Cys [cytoplasm] + H+ [cytoplasm] + phosphate [cytoplasm]
   Genes: (220668.9.peg.1071 and 220668.9.peg.1073 and 220668.9.peg.1074 and 220668.9.peg.1075) or 220668.9.peg.16 or (220668.9.peg.164 and 220668.9.peg.165) or 220668.9.peg.3078 or 220668.9.peg.661 or 220668.9.peg.75
   MetaNetX MNXR29608

23. Glycyl-L-tyrosine transport via ABC system (GLYTYRabc)
   ATP [cytoplasm] + Glycyl-L-tyrosine [extracellular] + H2O [cytoplasm] => ADP [cytoplasm] + Glycyl-L-tyrosine [cytoplasm] + H+ [cytoplasm] + phosphate [cytoplasm]
   Genes: (220668.9.peg.1071 and 220668.9.peg.1073 and 220668.9.peg.1074 and 220668.9.peg.1075) or 220668.9.peg.16 or (220668.9.peg.164 and 220668.9.peg.165) or 220668.9.peg.3078 or 220668.9.peg.661 or 220668.9.peg.75
   MetaNetX MNXR29611

24. L-isoleucine transport via ABC system (ILEabc)
   ATP [cytoplasm] + H2O [cytoplasm] + L-isoleucine [extracellular] => ADP [cytoplasm] + H+ [cytoplasm] + L-isoleucine [cytoplasm] + phosphate [cytoplasm]
   Genes: 220668.9.2488_24.peg or 220668.9.2489_25.peg or 220668.9.2490_26.peg or 220668.9.2491_23.peg or 220668.9.2492_22.peg
   MetaNetX MNXR3094

25. L-isoleucine reversible transport via proton symport (ILEt2r)
   H+ [extracellular] + L-isoleucine [extracellular] <=> H+ [cytoplasm] + L-isoleucine [cytoplasm]
   Genes: 220668.9.peg.1869 or 220668.9.peg.2884 or 220668.9.peg.331
   MetaNetX MNXR3095

26. lactose transport via ABC system (import) (LCTSabc)
   ATP [cytoplasm] + H2O [cytoplasm] + Lactose [extracellular] => ADP [cytoplasm] + H+ [cytoplasm] + Lactose [cytoplasm] + phosphate [cytoplasm]
   MetaNetX MNXR3207

27. L-leucine transport via ABC system (LEUabc)
   ATP [cytoplasm] + H2O [cytoplasm] + L-leucine [extracellular] => ADP [cytoplasm] + H+ [cytoplasm] + L-leucine [cytoplasm] + phosphate [cytoplasm]
   Genes: 220668.9.2488_24.peg or 220668.9.2489_25.peg or 220668.9.2490_26.peg or 220668.9.2491_23.peg or 220668.9.2492_22.peg
   MetaNetX MNXR3222

28. L-leucine reversible transport via proton symport (LEUt2r)
   H+ [extracellular] + L-leucine [extracellular] <=> H+ [cytoplasm] + L-leucine [cytoplasm]
   Genes: 220668.9.peg.1869 or 220668.9.peg.2884 or 220668.9.peg.331
   MetaNetX MNXR3223

29. maltohexaose transport via ABC system (MALTHXabc)
   ATP [cytoplasm] + H2O [cytoplasm] + Maltohexaose [extracellular] => ADP [cytoplasm] + H+ [cytoplasm] + Maltohexaose [cytoplasm] + phosphate [cytoplasm]
   Genes: 220668.9.peg.143 and 220668.9.peg.144 and 220668.9.peg.145 and 220668.9.peg.148
   MetaNetX MNXR55687

30. Maltotriose transport via ABC system (MALTTRabc), EC 3.6.3
   ATP [cytoplasm] + H2O [cytoplasm] + maltotriose [extracellular] => ADP [cytoplasm] + H+ [cytoplasm] + maltotriose [cytoplasm] + phosphate [cytoplasm]
   Genes: 220668.9.peg.143 and 220668.9.peg.144 and 220668.9.peg.145 and 220668.9.peg.148
   MetaNetX MNXR55689

31. maltose transport via ABC system (MALTabc), EC 3.6.3.19
   ATP [cytoplasm] + H2O [cytoplasm] + Maltose [extracellular] => ADP [cytoplasm] + H+ [cytoplasm] + Maltose [cytoplasm] + phosphate [cytoplasm]
   Genes: (220668.9.peg.143 and 220668.9.peg.144 and 220668.9.peg.145 and 220668.9.peg.148) or 220668.9.peg.3035 or (220668.9.peg.3041 and 220668.9.peg.3042 and 220668.9.peg.3043)
   MetaNetX MNXR3403

32. mannotriose transport via ABC transporter (MANTRabc)
   ATP [cytoplasm] + H2O [cytoplasm] + mannotriose (beta-1,4) [extracellular] => ADP [cytoplasm] + H+ [cytoplasm] + mannotriose (beta-1,4) [cytoplasm] + phosphate [cytoplasm]

33. mannose transport via ABC transporter (MANabc)
   ATP [cytoplasm] + H2O [cytoplasm] + D-Mannose [extracellular] => ADP [cytoplasm] + H+ [cytoplasm] + D-Mannose [cytoplasm] + phosphate [cytoplasm]

34. D-mannose transport via PEP:Pyr PTS (MANpts)
   D-Mannose [extracellular] + Phosphoenolpyruvate [cytoplasm] => D-Mannose 6-phosphate [cytoplasm] + Pyruvate [cytoplasm]
   Genes: (220668.9.peg.1081 and 220668.9.peg.478 and 220668.9.peg.479) or (220668.9.peg.1081 and 220668.9.peg.479 and 220668.9.peg.480 and 220668.9.peg.490 and 220668.9.peg.491)
   MetaNetX MNXR3429

35. melibiose transport via ABC system (import) (MELIBabc)
   ATP [cytoplasm] + H2O [cytoplasm] + Melibiose [extracellular] => ADP [cytoplasm] + H+ [cytoplasm] + Melibiose [cytoplasm] + phosphate [cytoplasm]

36. D-methionine transport via ABC system (METDabc)
   ATP [cytoplasm] + H2O [cytoplasm] + D-Methionine [extracellular] => ADP [cytoplasm] + H+ [cytoplasm] + D-Methionine [cytoplasm] + phosphate [cytoplasm]
   Genes: (220668.9.peg.1471 and 220668.9.peg.1472) or (220668.9.peg.1986 and 220668.9.peg.1987)
   MetaNetX MNXR3489

37. L-methionine S-oxide transport via ABC system (METSOX1abc)
   ATP [cytoplasm] + H2O [cytoplasm] + L-Methionine Sulfoxide [extracellular] => ADP [cytoplasm] + H+ [cytoplasm] + L-Methionine Sulfoxide [cytoplasm] + phosphate [cytoplasm]
   Genes: (220668.9.peg.1471 and 220668.9.peg.1472) or (220668.9.peg.1986 and 220668.9.peg.1987)
   MetaNetX MNXR3496

38. L-methionine R-oxide transport via ABC system (METSOX2abc)
   ATP [cytoplasm] + H2O [cytoplasm] + L-methionine-R-sulfoxide [extracellular] => ADP [cytoplasm] + H+ [cytoplasm] + L-methionine-R-sulfoxide [cytoplasm] + phosphate [cytoplasm]
   Genes: (220668.9.peg.1471 and 220668.9.peg.1472) or (220668.9.peg.1986 and 220668.9.peg.1987)
   MetaNetX MNXR27805

39. L-methionine transport via ABC system (METabc)
   ATP [cytoplasm] + H2O [cytoplasm] + L-methionine [extracellular] => ADP [cytoplasm] + H+ [cytoplasm] + L-methionine [cytoplasm] + phosphate [cytoplasm]
   Genes: 220668.9.119_28.peg or 220668.9.120_27.peg or 220668.9.121_26.peg or 220668.9.1470_23.peg or 220668.9.1471_24.peg or 220668.9.1472_25.peg or 220668.9.1986_25.peg or 220668.9.1987_24.peg or 220668.9.1988_23.peg
   MetaNetX MNXR3503

40. mannitol transport via PEP:Pyr PTS (MNLpts)
   D-Mannitol [extracellular] + Phosphoenolpyruvate [cytoplasm] => D-Mannitol 1-phosphate [cytoplasm] + Pyruvate [cytoplasm]
   Genes: 220668.9.peg.1081 and 220668.9.peg.191 and 220668.9.peg.193
   MetaNetX MNXR38088

41. manganese transport via ABC system (MNabc), EC 3.6.3.35
   ATP [cytoplasm] + H2O [cytoplasm] + Mn2+ [extracellular] => ADP [cytoplasm] + H+ [cytoplasm] + Mn2+ [cytoplasm] + phosphate [cytoplasm]
   Genes: 220668.9.peg.927 and 220668.9.peg.928 and 220668.9.peg.929
   MetaNetX MNXR19986

42. manganese transport in via proton symport (MNt2)
   H+ [extracellular] + Mn2+ [extracellular] => H+ [cytoplasm] + Mn2+ [cytoplasm]
   Genes: 220668.9.peg.1095 or 220668.9.peg.229 or 220668.9.peg.2497
   MetaNetX MNXR69476

43. nitrate transport in via proton symport (NO3t2)
   H+ [extracellular] + Nitrate [extracellular] => H+ [cytoplasm] + Nitrate [cytoplasm]
   Genes: 220668.9.peg.1243
   MetaNetX MNXR3846

44. nitrate transport in via nitrite antiport (NO3t7)
   Nitrite [cytoplasm] + Nitrate [extracellular] => Nitrite [extracellular] + Nitrate [cytoplasm]
   Genes: 220668.9.1243_11.peg

45. L-phenylalanine reversible transport via proton symport (PHEt2r)
   H+ [extracellular] + L-phenylalanine [extracellular] <=> H+ [cytoplasm] + L-phenylalanine [cytoplasm]
   MetaNetX MNXR29122

46. phosphate transport via ABC system (PIabc), EC 3.6.3.27
   ATP [cytoplasm] + H2O [cytoplasm] + phosphate [extracellular] => ADP [cytoplasm] + H+ [cytoplasm] + 2 phosphate [cytoplasm]
   Genes: 220668.9.peg.617 or (220668.9.peg.627 and 220668.9.peg.628 and 220668.9.peg.629 and 220668.9.peg.630 and 220668.9.peg.631)
   MetaNetX MNXR4293

47. L-proline transport via ABC system (PROabc)
   ATP [cytoplasm] + H2O [cytoplasm] + L-proline [extracellular] => ADP [cytoplasm] + H+ [cytoplasm] + phosphate [cytoplasm] + L-proline [cytoplasm]
   Genes: 220668.9.peg.311 and 220668.9.peg.312
   MetaNetX MNXR4453

48. Putrescine-ABC transport (PTRCabc), EC 3.6.3.31
   ATP [cytoplasm] + H2O [cytoplasm] + Putrescine [extracellular] => ADP [cytoplasm] + H+ [cytoplasm] + phosphate [cytoplasm] + Putrescine [cytoplasm]
   Genes: 220668.9.peg.267 and 220668.9.peg.268 and 220668.9.peg.269 and 220668.9.peg.270
   MetaNetX MNXR29076

49. riboflavin transport in via proton symport (RIBFLVt2)
   H+ [extracellular] + Riboflavin [extracellular] => H+ [cytoplasm] + Riboflavin [cytoplasm]

50. D-ribose transport via ABC system (RIBabc), EC 3.6.3.17
   ATP [cytoplasm] + H2O [cytoplasm] + D-ribose [extracellular] => ADP [cytoplasm] + H+ [cytoplasm] + phosphate [cytoplasm] + D-ribose [cytoplasm]
   Genes: 220668.9.peg.3056 and 220668.9.peg.3057
   MetaNetX MNXR69860

51. salicin transport via PEP:Pyr PTS (SALCpts)
   Phosphoenolpyruvate [cytoplasm] + Salicin [extracellular] => Pyruvate [cytoplasm] + Salicin 6-phosphate [cytoplasm]
   Genes: (220668.9.peg.1081 and 220668.9.peg.2621) or (220668.9.peg.1081 and 220668.9.peg.2621) or (220668.9.peg.1081 and 220668.9.peg.2621) or (220668.9.peg.1081 and 220668.9.peg.2698) or (220668.9.peg.1081 and 220668.9.peg.2698) or (220668.9.peg.1081 and 220668.9.peg.2698) or (220668.9.peg.1081 and 220668.9.peg.2928) or (220668.9.peg.1081 and 220668.9.peg.2928) or (220668.9.peg.1081 and 220668.9.peg.2928) or (220668.9.peg.1081 and 220668.9.peg.2941) or (220668.9.peg.1081 and 220668.9.peg.2941) or (220668.9.peg.1081 and 220668.9.peg.2941) or (220668.9.peg.1081 and 220668.9.peg.750) or (220668.9.peg.1081 and 220668.9.peg.750) or (220668.9.peg.1081 and 220668.9.peg.750) or (220668.9.peg.1081 and 220668.9.peg.767) or (220668.9.peg.1081 and 220668.9.peg.767) or (220668.9.peg.1081 and 220668.9.peg.767)
   MetaNetX MNXR55898

52. sulfate transport in via proton symport (SO4t2)
   H+ [extracellular] + sulfate [extracellular] <=> H+ [cytoplasm] + sulfate [cytoplasm]
   MetaNetX MNXR4870

53. spermidine transport via ABC system (SPMDabc), EC 3.6.3.31
   ATP [cytoplasm] + H2O [cytoplasm] + Spermidine [extracellular] => ADP [cytoplasm] + H+ [cytoplasm] + phosphate [cytoplasm] + Spermidine [cytoplasm]
   Genes: 220668.9.peg.267 and 220668.9.peg.268 and 220668.9.peg.269 and 220668.9.peg.270
   MetaNetX MNXR29075

54. sucrose transport via PEP:Pyr PTS (SUCpts), EC 2.7.1.69
   Phosphoenolpyruvate [cytoplasm] + Sucrose [extracellular] => Pyruvate [cytoplasm] + Sucrose 6-phosphate [cytoplasm]
   Genes: (220668.9.peg.1081 and 220668.9.peg.153) or (220668.9.peg.1081 and 220668.9.peg.2689) or (220668.9.peg.1081 and 220668.9.peg.2936)
   MetaNetX MNXR4963

55. thiamine transport via ABC system (THMabc)
   ATP [cytoplasm] + H2O [cytoplasm] + Thiamin [extracellular] => ADP [cytoplasm] + H+ [cytoplasm] + phosphate [cytoplasm] + Thiamin [cytoplasm]
   Genes: 220668.9.1787_25.peg
   MetaNetX MNXR5051

56. trehalose transport via PEP:Pyr PTS (TREpts), EC 2.7.1.69
   Phosphoenolpyruvate [cytoplasm] + Trehalose [extracellular] => Pyruvate [cytoplasm] + alpha,alpha-Trehalose 6-phosphate [cytoplasm]
   Genes: (220668.9.peg.1081 and 220668.9.peg.219 and 220668.9.peg.220) or (220668.9.peg.1081 and 220668.9.peg.219 and 220668.9.peg.220) or (220668.9.peg.1081 and 220668.9.peg.2706)
   MetaNetX MNXR5126

57. uracil transport in via proton symport (URAt2)
   H+ [extracellular] + uracil [extracellular] => H+ [cytoplasm] + uracil [cytoplasm]
   Genes: 220668.9.peg.2004 or 220668.9.peg.2813

58. L-valine transport via ABC system (VALabc)
   ATP [cytoplasm] + H2O [cytoplasm] + L-valine [extracellular] => ADP [cytoplasm] + H+ [cytoplasm] + phosphate [cytoplasm] + L-valine [cytoplasm]
   Genes: 220668.9.2488_24.peg or 220668.9.2489_25.peg or 220668.9.2490_26.peg or 220668.9.2491_23.peg or 220668.9.2492_22.peg
   MetaNetX MNXR5322

59. L-valine reversible transport via proton symport (VALt2r)
   H+ [extracellular] + L-valine [extracellular] <=> H+ [cytoplasm] + L-valine [cytoplasm]
   Genes: 220668.9.peg.1869 or 220668.9.peg.2884 or 220668.9.peg.331
   MetaNetX MNXR5323

60. Copper transport via ABC system (Cuabc), EC 3.6.3.4
   ATP [cytoplasm] + Cu2+ [extracellular] + H2O [cytoplasm] => ADP [cytoplasm] + Cu2+ [cytoplasm] + H+ [cytoplasm] + phosphate [cytoplasm]
   Genes: 220668.9.peg.2804
   MetaNetX MNXR19990

61. Copper export via ATPase (Cut1), EC 3.6.3, 3.6.3.4
   ATP [cytoplasm] + Cu2+ [cytoplasm] + H2O [cytoplasm] => ADP [cytoplasm] + Cu2+ [extracellular] + H+ [cytoplasm] + phosphate [cytoplasm]
   Genes: 220668.9.peg.2804
   MetaNetX MNXR19990

62. magnesium transport via ABC system (MG2abc), EC 3.6.3.2
   ATP [cytoplasm] + H2O [cytoplasm] + magnesium [extracellular] => ADP [cytoplasm] + H+ [cytoplasm] + magnesium [cytoplasm] + phosphate [cytoplasm]
   MetaNetX MNXR3513

63. magnesium transport in/out via permease (no H+) (MGt5)
   magnesium [cytoplasm] <=> magnesium [extracellular]
   Genes: 220668.9.peg.1864 or 220668.9.peg.2155
   MetaNetX MNXR3516

64. Zinc transport out via antiport (ZN2t4)
   H+ [extracellular] + potassium [extracellular] + Zinc [cytoplasm] <=> H+ [cytoplasm] + potassium [cytoplasm] + Zinc [extracellular]
   Genes: 220668.9.peg.2745
   MetaNetX MNXR27629

65. zinc transport via ABC system (ZNabc), EC 3.6.3.5
   ATP [cytoplasm] + H2O [cytoplasm] + Zinc [extracellular] => ADP [cytoplasm] + H+ [cytoplasm] + phosphate [cytoplasm] + Zinc [cytoplasm]
   Genes: (220668.9.peg.2521 and 220668.9.peg.382 and 220668.9.peg.383) or (220668.9.peg.2758 and 220668.9.peg.382 and 220668.9.peg.383)
   MetaNetX MNXR5385